Valine, leucine and isoleucine biosynthesis in Bacteroidales bacterium UBA1745
Subsystem of 1950427.0 (lanl/friendlyNets), a genome-scale metabolic model of Bacteroidales bacterium UBA1745. It holds 11 reactions and 18 genes.
The model file names no subsystems; reactions are grouped by the subsystem or pathway that their identifiers have in BiGG, VMH, KEGG or MetaCyc, so a group may be only a fragment of its pathway.

reaction | equation | compartment | EC | gene rule | PMID
rxn00902_c0: acetyl-CoA:3-methyl-2-oxobutanoate C-acetyltransferase (thioester-hydrolysing, carboxymethyl-forming) | H2O + Acetyl-CoA + 3-Methyl-2-oxobutanoate → 2-Isopropylmalate + CoA + H+ | cytosol | 2.3.3.13, 4.1.3.12 | MDA3821383.1 | -
rxn02789_c0: 2-Isopropylmalate hydro-lyase | 2-Isopropylmalate ⇌ H2O + 2-Isopropylmaleate | cytosol | 4.2.1.33 | ((MDA3822714.1 or MDA3823048.1) and (MDA3823047.1 or MDA3822713.1 or MDA3824228.1 or MDA3824230.1)) or MDA3822714.1 or MDA3823048.1 or MDA3823047.1 or MDA3822713.1 or MDA3824228.1 or MDA3824230.1 | -
rxn02811_c0: 3-Isopropylmalate hydro-lyase | 3-Isopropylmalate ⇌ 2-Isopropylmaleate + H2O | cytosol | 4.2.1.33 | ((MDA3822714.1 or MDA3823048.1) and (MDA3823047.1 or MDA3822713.1 or MDA3824228.1 or MDA3824230.1)) or MDA3822714.1 or MDA3823048.1 or MDA3823047.1 or MDA3822713.1 or MDA3824228.1 or MDA3824230.1 | -
rxn03435_c0: (R)-2,3-Dihydroxy-3-methylpentanoate:NADP+ oxidoreductase (isomerizing) | 2,3-Dihydroxy-3-methylvalerate + NADP ⇌ (R)-3-Hydroxy-3-methyl-2-oxopentanoate + NADPH + H+ | cytosol | 1.1.1.86 | MDA3824013.1 | -
rxn03062_c0: 3-Isopropylmalate:NAD+ oxidoreductase | NAD + 3-Isopropylmalate ⇌ 2-isopropyl-3-oxosuccinate + NADH + H+ | cytosol | 1.1.1.85 | MDA3822196.1 or MDA3822716.1 or MDA3821971.1 | -
rxn01208_c0: 2-Oxo-4-methyl-3-carboxypentanoate decarboxylation | H+ + 2-isopropyl-3-oxosuccinate → CO2 + 4MOP | cytosol | - | - | -
rxn03437_c0: (R)-2,3-Dihydroxy-3-methylpentanoate hydro-lyase | 2,3-Dihydroxy-3-methylvalerate → H2O + 3MOP | cytosol | 4.2.1.9 | MDA3821355.1 or MDA3821848.1 | -
rxn00735_c0: (2R,3S)-3-methylmalate:NAD+ oxidoreductase | NADH + CO2 + 2-Oxobutyrate ⇌ D-erythro-3-Methylmalate + NAD | cytosol | 1.1.1.85 | MDA3822196.1 or MDA3822716.1 or MDA3821971.1 | -
rxn03068_c0: (R)-2,3-Dihydroxy-3-methylbutanoate:NADP+ oxidoreductase (isomerizing) | NADP + 2,3-Dihydroxy-isovalerate ⇌ 2-Oxo-3-hydroxyisovalerate + NADPH + H+ | cytosol | 1.1.1.86 | MDA3824013.1 | -
rxn05109_c0: rxn05109 | H2O + Pyruvate + Acetyl-CoA → D-Citramalate + CoA + H+ | cytosol | 2.3.1.182 | MDA3822715.1 | -
rxn08043_c0: pyruvate:2-oxobutanoate acetaldehydetransferase (decarboxylating) | Pyruvate + H+ + 2-Oxobutyrate → 2-Aceto-2-hydroxybutanoate + CO2 | cytosol | 2.2.1.6 | MDA3824012.1 or MDA3821356.1 or MDA3821849.1 or MDA3824011.1 | -

Genes: MDA3821383.1, MDA3824013.1, MDA3822714.1, MDA3823048.1, MDA3823047.1, MDA3822713.1, MDA3824228.1, MDA3824230.1, MDA3822196.1, MDA3822716.1, MDA3821971.1, MDA3821355.1, MDA3821848.1, MDA3822715.1, MDA3824012.1, MDA3821356.1, MDA3821849.1, MDA3824011.1